Glycine, serine and threonine metabolism in Clostridium botulinum B str. Eklund 17B (NRP)
Subsystem of KBase model GCF_000020165.1, a genome-scale metabolic model of Clostridium botulinum B str. Eklund 17B (NRP). It holds 17 reactions and 21 genes.
The model file names no subsystems; reactions are grouped by the subsystem or pathway that their identifiers have in BiGG, VMH, KEGG or MetaCyc, so a group may be only a fragment of its pathway.

- NAD + Dihydrolipolprotein ⇌ NADH + H+ + Lipoylprotein in the cytosol. dihydrolipoylprotein:NAD+ oxidoreductase (EC 1.8.1.4), encoded by CLL_RS33850.
- ATP + L-Aspartate ⇌ ADP + 4-Phospho-L-aspartate in the cytosol. ATP:L-aspartate 4-phosphotransferase (EC 2.7.2.4), encoded by CLL_RS22655 and CLL_RS23810.
- NADPH + H+ + 4-Phospho-L-aspartate → NADP + Phosphate + L-Aspartate4-semialdehyde in the cytosol. L-Aspartate-4-semialdehyde:NADP+ oxidoreductase (phosphorylating) (EC 1.2.1.11), encoded by CLL_RS29550.
- NAD + L-Homoserine ⇌ NADH + H+ + L-Aspartate4-semialdehyde in the cytosol. L-Homoserine:NAD+ oxidoreductase (EC 1.1.1.3), encoded by CLL_RS22625.
- NADP + L-Homoserine ⇌ NADPH + H+ + L-Aspartate4-semialdehyde in the cytosol. L-Homoserine:NADP+ oxidoreductase (EC 1.1.1.3), encoded by CLL_RS22625.
- ATP + Glycerate ⇌ ADP + H+ + 3-Phosphoglycerate in the cytosol. ATP:(R)-glycerate 3-phosphotransferase (EC 2.7.1.31), encoded by CLL_RS28905 and CLL_RS26250.
- NAD + 3-Phosphoglycerate ⇌ NADH + H+ + 3-Phosphonooxypyruvate in the cytosol. 3-Phospho-D-glycerate:NAD+ 2-oxidoreductase (EC 1.1.1.95), encoded by CLL_RS22355 and CLL_RS34090.
- H2O + O2 + Sarcosine → H2O2 + Glycine + Formaldehyde in the cytosol. Sarcosine:oxygen oxidoreductase (demethylating) (EC 1.5.3.1), encoded by CLL_RS19780 and CLL_RS22645.
- H2O + Glycine + 5-10-Methylenetetrahydrofolate ⇌ L-Serine + Tetrahydrofolate in the cytosol. 5,10-Methylenetetrahydrofolate:glycine hydroxymethyltransferase (EC 2.1.2.1), encoded by CLL_RS22830.
- L-Serine ⇌ NH3 + Pyruvate in the cytosol. L-serine ammonia-lyase (EC 4.2.1.13, 4.3.1.17, 4.3.1.19), encoded by CLL_RS32480 and CLL_RS32485.
- Pyruvate + L-Serine ⇌ L-Alanine + Hydroxypyruvate in the cytosol. L-Serine:pyruvate aminotransferase (EC 2.6.1.51), encoded by CLL_RS34095.
- L-Serine + Indoleglycerol phosphate → H2O + L-Tryptophan + Glyceraldehyde3-phosphate in the cytosol. L-serine hydro-lyase [adding 1-C-(indol-3-yl)glycerol 3-phosphate; L-tryptophan and glyceraldehyde-3-phosphate-forming] (EC 4.2.1.20), no gene assigned.
- ATP + L-Homoserine ⇌ ADP + H+ + O-Phospho-L-homoserine in the cytosol. ATP:L-homoserine O-phosphotransferase (EC 2.7.1.39), encoded by CLL_RS31460.
- H2O + O-Phospho-L-homoserine → Phosphate + L-Threonine in the cytosol. O-phospho-L-homoserine phosphate-lyase (adding water;L-threonine-forming) (EC 4.2.3.1, 4.2.99.2), encoded by CLL_RS31465.
- L-Threonine → NH3 + 2-Oxobutyrate in the cytosol. L-threonine ammonia-lyase (2-oxobutanoate-forming) (EC 4.3.1.19), encoded by CLL_RS22770.
- H2O + phosphoserine → Phosphate + L-Serine in the cytosol. O-phospho-L-serine phosphohydrolase (EC 3.1.3.3), encoded by CLL_RS29880 and CLL_RS21425.
- H2O + Cystathionine → NH3 + L-Cysteine + 2-Oxobutyrate in the cytosol. L-cystathionine cysteine-lyase (deaminating; 2-oxobutanoate-forming) (EC 4.4.1.1), encoded by CLL_RS33510.